One subsystem of Path2Models BMID000000142827, a genome-scale metabolic model of Helicobacter pylori (strain SouthAfrica7): 1 reaction and 1 gene.
The model assigns no subsystems; reactions are grouped by the KEGG pathway of their KEGG reaction, so a group may be only a fragment of its pathway. Arrows are two-way because the pipeline did not curate directions.

1. Acetyl-CoA:acetyl-CoA C-acetyltransferase, EC 2.3.1.16, 2.3.1.9
   CoA + acetoacetyl-CoA(4-) <=> 2 acetyl-CoA(4-)  (intracellular)
   Genes: HPSA_03270

Subsystem: Lysine degradation